One subsystem of Path2Models BMID000000142566, a genome-scale metabolic model of Riemerella anatipestifer (strain RA-GD): 1 reaction and 1 gene.
The model assigns no subsystems; reactions are grouped by the KEGG pathway of their KEGG reaction, so a group may be only a fragment of its pathway. Arrows are two-way because the pipeline did not curate directions.

1. 3-hydroxy-3-(4-methylpent-3-en-1-yl)glutaryl-CoA acetate-lyase (7-methyl-3-oxooct-6-enoyl-CoA-forming), EC 4.1.3.26, 4.1.3.4
   4 H(+) + acetate + 7-methyl-3-oxooct-6-enoyl-CoA OK <=> 4 H(+) + 3-hydroxy-3-(4-methylpent-3-en-1-yl)glutaryl-CoA(5-)  (intracellular)
   Genes: RIA_0835

Subsystem: Geraniol degradation